Biosynthesis of amino acids - Gordonia insulae
KEGG pathway gom01230
Organism: Gordonia insulae (Prokaryotes > Bacteria > Actinomycetota > Gordonia)
Projected from a reference pathway through KEGG orthologs, so not all of it need apply to this organism.
Class: Pathway map

Valine/isoleucine biosynthesis, pyruvate => valine / 2-oxobutanoate => isoleucine (module M00019, complete in this genome)
1. Pyruvate => (S)-2-Acetolactate. (S)-2-Acetolactate + CO2 <=> 2 Pyruvate (R00226, EC 2.2.1.6). Catalysed by acetolactate synthase I/II/III large subunit: ilvB (D7316_00926), xsc_1 (D7316_01711), ilvG (D7316_01887), aruI (D7316_03936), ilvB1 (D7316_05460); acetolactate synthase I/III small subunit: ilvH (D7316_05461).
2. (S)-2-Acetolactate <=> 3-Hydroxy-3-methyl-2-oxobutanoic acid (R05071, EC 1.1.1.86). Catalysed by ketol-acid reductoisomerase: ilvC (D7316_05462).
3. 3-Hydroxy-3-methyl-2-oxobutanoic acid => (R)-2,3-Dihydroxy-3-methylbutanoate. (R)-2,3-Dihydroxy-3-methylbutanoate + NADP+ <=> 3-Hydroxy-3-methyl-2-oxobutanoic acid + NADPH + H+ (R04440, EC 1.1.1.86). Catalysed by ketol-acid reductoisomerase: ilvC.
- Alternative to steps 2-3: (S)-2-Acetolactate => (R)-2,3-Dihydroxy-3-methylbutanoate. (R)-2,3-Dihydroxy-3-methylbutanoate + NADP+ <=> (S)-2-Acetolactate + NADPH + H+ (R04439, EC 1.1.1.86). Catalysed by ketol-acid reductoisomerase: ilvC.
4. (R)-2,3-Dihydroxy-3-methylbutanoate => 3-Methyl-2-oxobutanoic acid. (R)-2,3-Dihydroxy-3-methylbutanoate <=> 3-Methyl-2-oxobutanoic acid + H2O (R04441, EC 4.2.1.9). Catalysed by dihydroxy-acid dehydratase: ilvD_1 (D7316_01183), ilvD_3 (D7316_05456).
5. 3-Methyl-2-oxobutanoic acid <=> L-Valine. L-Valine + 2-Oxoglutarate <=> 3-Methyl-2-oxobutanoic acid + L-Glutamate (R01214, EC 2.6.1.42). Catalysed by branched-chain amino acid aminotransferase: ilvE (D7316_00218).
6. New starting compound: 2-Oxobutanoate => (S)-2-Aceto-2-hydroxybutanoate. Pyruvate + 2-Oxobutanoate <=> (S)-2-Aceto-2-hydroxybutanoate + CO2 (R08648, EC 2.2.1.6). Catalysed by acetolactate synthase I/II/III large subunit: ilvB, xsc_1, ilvG, aruI, ilvB1; acetolactate synthase I/III small subunit: ilvH.
7. (S)-2-Aceto-2-hydroxybutanoate <=> (R)-3-Hydroxy-3-methyl-2-oxopentanoate (R05069, EC 1.1.1.86). Catalysed by ketol-acid reductoisomerase: ilvC.
8. (R)-3-Hydroxy-3-methyl-2-oxopentanoate => (R)-2,3-Dihydroxy-3-methylpentanoate. (R)-2,3-Dihydroxy-3-methylpentanoate + NADP+ <=> (R)-3-Hydroxy-3-methyl-2-oxopentanoate + NADPH + H+ (R05068, EC 1.1.1.86). Catalysed by ketol-acid reductoisomerase: ilvC.
9. (R)-2,3-Dihydroxy-3-methylpentanoate => (S)-3-Methyl-2-oxopentanoic acid. (R)-2,3-Dihydroxy-3-methylpentanoate <=> (S)-3-Methyl-2-oxopentanoic acid + H2O (R05070, EC 4.2.1.9). Catalysed by dihydroxy-acid dehydratase: ilvD_1, ilvD_3.
10. (S)-3-Methyl-2-oxopentanoic acid <=> L-Isoleucine. L-Isoleucine + 2-Oxoglutarate <=> (S)-3-Methyl-2-oxopentanoic acid + L-Glutamate (R02199, EC 2.6.1.42). Catalysed by branched-chain amino acid aminotransferase: ilvE.

Lysine biosynthesis, succinyl-DAP pathway, aspartate => lysine (module M00016, complete in this genome)
1. L-Aspartate => 4-Phospho-L-aspartate. ATP + L-Aspartate <=> ADP + 4-Phospho-L-aspartate (R00480, EC 2.7.2.4). Catalysed by aspartate kinase: ask (D7316_03990).
2. 4-Phospho-L-aspartate => L-Aspartate 4-semialdehyde. L-Aspartate 4-semialdehyde + Orthophosphate + NADP+ <=> 4-Phospho-L-aspartate + NADPH + H+ (R02291, EC 1.2.1.11). Catalysed by aspartate-semialdehyde dehydrogenase: asd (D7316_03991).
3. L-Aspartate 4-semialdehyde => (2S,4S)-4-Hydroxy-2,3,4,5-tetrahydrodipicolinate. L-Aspartate 4-semialdehyde + Pyruvate <=> (2S,4S)-4-Hydroxy-2,3,4,5-tetrahydrodipicolinate + H2O (R10147, EC 4.3.3.7). Catalysed by 4-hydroxy-tetrahydrodipicolinate synthase: dapA (D7316_00709).
4. (2S,4S)-4-Hydroxy-2,3,4,5-tetrahydrodipicolinate => 2,3,4,5-Tetrahydrodipicolinate. 2,3,4,5-Tetrahydrodipicolinate + NAD+ + H2O <=> (2S,4S)-4-Hydroxy-2,3,4,5-tetrahydrodipicolinate + NADH + H+ (R04198, EC 1.17.1.8). Catalysed by 4-hydroxy-tetrahydrodipicolinate reductase: dapB (D7316_00687), D7316_03107. Alternatively: 2,3,4,5-Tetrahydrodipicolinate + NADP+ + H2O <=> (2S,4S)-4-Hydroxy-2,3,4,5-tetrahydrodipicolinate + NADPH + H+ (R04199, EC 1.17.1.8). Catalysed by 4-hydroxy-tetrahydrodipicolinate reductase: dapB, D7316_03107.
5. 2,3,4,5-Tetrahydrodipicolinate => N-Succinyl-2-L-amino-6-oxoheptanedioate. Succinyl-CoA + 2,3,4,5-Tetrahydrodipicolinate + H2O <=> CoA + N-Succinyl-2-L-amino-6-oxoheptanedioate (R04365, EC 2.3.1.117). Catalysed by 2,3,4,5-tetrahydropyridine-2,6-dicarboxylate N-succinyltransferase: dapD (D7316_05368).
6. N-Succinyl-2-L-amino-6-oxoheptanedioate => N-Succinyl-LL-2,6-diaminoheptanedioate. N-Succinyl-LL-2,6-diaminoheptanedioate + 2-Oxoglutarate <=> N-Succinyl-2-L-amino-6-oxoheptanedioate + L-Glutamate (R04475, EC 2.6.1.17). Catalysed by acetylornithine/N-succinyldiaminopimelate aminotransferase: argD (D7316_00439); N-succinyldiaminopimelate aminotransferase: dapC (D7316_02208).
7. N-Succinyl-LL-2,6-diaminoheptanedioate => LL-2,6-Diaminoheptanedioate. N-Succinyl-LL-2,6-diaminoheptanedioate + H2O <=> Succinate + LL-2,6-Diaminoheptanedioate (R02734, EC 3.5.1.18). Catalysed by succinyl-diaminopimelate desuccinylase: argE (D7316_04407), dapE (D7316_05374).
8. LL-2,6-Diaminoheptanedioate <=> meso-2,6-Diaminoheptanedioate (R02735, EC 5.1.1.7). Catalysed by diaminopimelate epimerase: dapF (D7316_00736).
9. meso-2,6-Diaminoheptanedioate => L-Lysine. meso-2,6-Diaminoheptanedioate <=> L-Lysine + CO2 (R00451, EC 4.1.1.20). Catalysed by diaminopimelate decarboxylase: lysA_1 (D7316_01357), lysA_2 (D7316_02854).

Methionine biosynthesis, aspartate => homoserine => methionine (module M00017, complete in this genome)
1. L-Aspartate => 4-Phospho-L-aspartate. Reaction R00480 (ask), as in step 1 of module M00016.
2. 4-Phospho-L-aspartate => L-Aspartate 4-semialdehyde. Reaction R02291 (asd), as in step 2 of module M00016.
3. L-Aspartate 4-semialdehyde => L-Homoserine. L-Homoserine + NAD+ <=> L-Aspartate 4-semialdehyde + NADH + H+ (R01773, EC 1.1.1.3). Catalysed by homoserine dehydrogenase: hom (D7316_01356). Alternatively: L-Homoserine + NADP+ <=> L-Aspartate 4-semialdehyde + NADPH + H+ (R01775, EC 1.1.1.3). Catalysed by homoserine dehydrogenase: hom.
4. L-Homoserine => O-Succinyl-L-homoserine. Succinyl-CoA + L-Homoserine <=> CoA + O-Succinyl-L-homoserine (R01777, EC 2.3.1.46). Catalysed by homoserine O-acetyltransferase/O-succinyltransferase: metX (D7316_01503).
5. O-Succinyl-L-homoserine => L-Cystathionine. O-Succinyl-L-homoserine + L-Cysteine <=> L-Cystathionine + Succinate (R03260, EC 2.5.1.48). Catalysed by cystathionine gamma-synthase: metB (D7316_01614).
6. From the product of step 3: L-Homoserine => O-Phospho-L-homoserine. ATP + L-Homoserine <=> ADP + O-Phospho-L-homoserine (R01771, EC 2.7.1.39). Catalysed by homoserine kinase: thrB_1 (D7316_01354).
7. O-Phospho-L-homoserine => L-Cystathionine. Reaction R13363. No gene is listed for this step.
8. L-Cystathionine => L-Homocysteine. L-Cystathionine + H2O <=> L-Homocysteine + Ammonia + Pyruvate (R01286, EC 4.4.1.13). Catalysed by cysteine-S-conjugate beta-lyase: D7316_03563.
9. L-Homocysteine => L-Methionine. 5-Methyltetrahydrofolate + L-Homocysteine <=> Tetrahydrofolate + L-Methionine (R00946, EC 2.1.1.13). Catalysed by 5-methyltetrahydrofolate--homocysteine methyltransferase: metH (D7316_00986). Alternatively: 5-Methyltetrahydropteroyltri-L-glutamate + L-Homocysteine <=> Tetrahydropteroyltri-L-glutamate + L-Methionine (R04405, EC 2.1.1.14). Catalysed by 5-methyltetrahydropteroyltriglutamate--homocysteine methyltransferase: metE (D7316_01445).

Shikimate pathway, phosphoenolpyruvate + erythrose-4P => chorismate (module M00022, complete in this genome)
1. Phosphoenolpyruvate + D-Erythrose 4-phosphate => 2-Dehydro-3-deoxy-D-arabino-heptonate 7-phosphate. Phosphoenolpyruvate + D-Erythrose 4-phosphate + H2O <=> 2-Dehydro-3-deoxy-D-arabino-heptonate 7-phosphate + Orthophosphate (R01826, EC 2.5.1.54). Catalysed by 3-deoxy-7-phosphoheptulonate synthase: aroG_1 (D7316_00252), aroG_2 (D7316_01592).
2. 2-Dehydro-3-deoxy-D-arabino-heptonate 7-phosphate => 3-Dehydroquinate. 2-Dehydro-3-deoxy-D-arabino-heptonate 7-phosphate <=> 3-Dehydroquinate + Orthophosphate (R03083, EC 4.2.3.4). Catalysed by 3-dehydroquinate synthase: aroB (D7316_00853).
3. 3-Dehydroquinate => 3-Dehydroshikimate. 3-Dehydroquinate <=> 3-Dehydroshikimate + H2O (R03084, EC 4.2.1.10). Catalysed by 3-dehydroquinate dehydratase II: aroQ (D7316_03436).
4. 3-Dehydroshikimate => Shikimate. Shikimate + NADP+ <=> 3-Dehydroshikimate + NADPH + H+ (R02413, EC 1.1.1.25). Catalysed by shikimate dehydrogenase: D7316_01283.
5. Shikimate => Shikimate 3-phosphate. ATP + Shikimate <=> ADP + Shikimate 3-phosphate (R02412, EC 2.7.1.71). Catalysed by shikimate kinase: aroK (D7316_00852).
6. Shikimate 3-phosphate => 5-O-(1-Carboxyvinyl)-3-phosphoshikimate. Phosphoenolpyruvate + Shikimate 3-phosphate <=> Orthophosphate + 5-O-(1-Carboxyvinyl)-3-phosphoshikimate (R03460, EC 2.5.1.19). Catalysed by 3-phosphoshikimate 1-carboxyvinyltransferase: aroA_1 (D7316_01266), aroA_2 (D7316_05107).
7. 5-O-(1-Carboxyvinyl)-3-phosphoshikimate => Chorismate. 5-O-(1-Carboxyvinyl)-3-phosphoshikimate <=> Chorismate + Orthophosphate (R01714, EC 4.2.3.5). Catalysed by chorismate synthase: aroC (D7316_00851).

Glycolysis, core module involving three-carbon compounds (module M00002, complete in this genome)
1. Glycerone phosphate <=> D-Glyceraldehyde 3-phosphate. D-Glyceraldehyde 3-phosphate <=> Glycerone phosphate (R01015, EC 5.3.1.1). Catalysed by triosephosphate isomerase (TIM): tpiA (D7316_00888).
2. D-Glyceraldehyde 3-phosphate <=> 3-Phospho-D-glyceroyl phosphate. D-Glyceraldehyde 3-phosphate + Orthophosphate + NAD+ <=> 3-Phospho-D-glyceroyl phosphate + NADH + H+ (R01061, EC 1.2.1.12). Catalysed by glyceraldehyde 3-phosphate dehydrogenase (phosphorylating): gapA (D7316_00886).
3. 3-Phospho-D-glyceroyl phosphate <=> 3-Phospho-D-glycerate. ATP + 3-Phospho-D-glycerate <=> ADP + 3-Phospho-D-glyceroyl phosphate (R01512, EC 2.7.2.3). Catalysed by phosphoglycerate kinase: pgk (D7316_00887).
4. 3-Phospho-D-glycerate <=> 2-Phospho-D-glycerate. 2-Phospho-D-glycerate <=> 3-Phospho-D-glycerate (R01518, EC 5.4.2.11). Catalysed by 2,3-bisphosphoglycerate-dependent phosphoglycerate mutase: gpmA_1 (D7316_04580).
5. 2-Phospho-D-glycerate <=> Phosphoenolpyruvate. 2-Phospho-D-glycerate <=> Phosphoenolpyruvate + H2O (R00658, EC 4.2.1.11). Catalysed by enolase 1/2/3: eno_1 (D7316_01683), eno_2 (D7316_02831).
6. Phosphoenolpyruvate => Pyruvate. ATP + Pyruvate <=> ADP + Phosphoenolpyruvate (R00200, EC 2.7.1.40). Catalysed by pyruvate kinase: pyk (D7316_00347).

Ornithine biosynthesis, glutamate => ornithine (module M00028, complete in this genome)
1. L-Glutamate => N-Acetyl-L-glutamate. Acetyl-CoA + L-Glutamate <=> CoA + N-Acetyl-L-glutamate (R00259, EC 2.3.1.1). Catalysed by amino-acid N-acetyltransferase: argA (D7316_00716); glutamate N-acetyltransferase / amino-acid N-acetyltransferase: argJ (D7316_00437); N-acetylglutamate synthase: D7316_02813.
2. N-Acetyl-L-glutamate => N-Acetyl-L-glutamate 5-phosphate. ATP + N-Acetyl-L-glutamate <=> ADP + N-Acetyl-L-glutamate 5-phosphate (R02649, EC 2.7.2.8). Catalysed by acetylglutamate kinase: argB (D7316_00438).
3. N-Acetyl-L-glutamate 5-phosphate => N-Acetyl-L-glutamate 5-semialdehyde. N-Acetyl-L-glutamate 5-semialdehyde + Orthophosphate + NADP+ <=> N-Acetyl-L-glutamate 5-phosphate + NADPH + H+ (R03443, EC 1.2.1.38). Catalysed by N-acetyl-gamma-glutamyl-phosphate reductase: argC (D7316_00436).
4. N-Acetyl-L-glutamate 5-semialdehyde => N-Acetylornithine. N-Acetylornithine + 2-Oxoglutarate <=> N-Acetyl-L-glutamate 5-semialdehyde + L-Glutamate (R02283, EC 2.6.1.11). Catalysed by acetylornithine/N-succinyldiaminopimelate aminotransferase: argD.
5. N-Acetylornithine => L-Ornithine. N-Acetylornithine + L-Glutamate <=> L-Ornithine + N-Acetyl-L-glutamate (R02282, EC 2.3.1.35). Catalysed by glutamate N-acetyltransferase / amino-acid N-acetyltransferase: argJ.

Pentose phosphate pathway, non-oxidative phase, fructose-6P => ribose-5P (module M00007, complete in this genome)
1. D-Fructose 6-phosphate + D-Glyceraldehyde 3-phosphate <=> D-Erythrose 4-phosphate + D-Xylulose 5-phosphate (R01067, EC 2.2.1.1). Catalysed by transketolase: tkt (D7316_00896).
2. D-Erythrose 4-phosphate + D-Fructose 6-phosphate <=> Sedoheptulose 7-phosphate + D-Glyceraldehyde 3-phosphate. Sedoheptulose 7-phosphate + D-Glyceraldehyde 3-phosphate <=> D-Erythrose 4-phosphate + D-Fructose 6-phosphate (R08575, EC 2.2.1.2). Catalysed by transaldolase: tal (D7316_00895).
3. Sedoheptulose 7-phosphate + D-Glyceraldehyde 3-phosphate <=> D-Ribose 5-phosphate + D-Xylulose 5-phosphate (R01641, EC 2.2.1.1). Catalysed by transketolase: tkt.
4. D-Xylulose 5-phosphate <=> D-Ribulose 5-phosphate. D-Ribulose 5-phosphate <=> D-Xylulose 5-phosphate (R01529, EC 5.1.3.1). Catalysed by ribulose-phosphate 3-epimerase: rpe (D7316_00876).
5. D-Ribulose 5-phosphate <=> D-Ribose 5-phosphate. D-Ribose 5-phosphate <=> D-Ribulose 5-phosphate (R01056, EC 5.3.1.6). Catalysed by ribose 5-phosphate isomerase B: rpiB (D7316_00551).

Serine biosynthesis, glycerate-3P => serine (module M00020, complete in this genome)
1. 3-Phospho-D-glycerate <=> 3-Phosphonooxypyruvate. 3-Phospho-D-glycerate + NAD+ <=> 3-Phosphonooxypyruvate + NADH + H+ (R01513, EC 1.1.1.95). Catalysed by D-3-phosphoglycerate dehydrogenase / 2-oxoglutarate reductase: D7316_02829, serA (D7316_05464).
2. 3-Phosphonooxypyruvate <=> O-Phospho-L-serine. O-Phospho-L-serine + 2-Oxoglutarate <=> 3-Phosphonooxypyruvate + L-Glutamate (R04173, EC 2.6.1.52). Catalysed by phosphoserine aminotransferase: serC (D7316_01965).
3. O-Phospho-L-serine => L-Serine. O-Phospho-L-serine + H2O <=> L-Serine + Orthophosphate (R00582, EC 3.1.3.3). Catalysed by phosphoserine phosphatase: serB2 (D7316_05408).

Citrate cycle, first carbon oxidation, oxaloacetate => 2-oxoglutarate (module M00010, complete in this genome)
1. Oxaloacetate + Acetyl-CoA => Citrate. Citrate + CoA <=> Acetyl-CoA + H2O + Oxaloacetate (R00351, EC 2.3.3.1, 2.3.3.5). Catalysed by citrate synthase: gltA2 (D7316_01952), citA_1 (D7316_01960), citZ (D7316_03075), citA_2 (D7316_03076); 2-methylcitrate synthase: gltA1 (D7316_01451).
2. Citrate => Isocitrate. Citrate <=> cis-Aconitate + H2O (R01325, EC 4.2.1.3). Catalysed by aconitate hydratase A / 2-methylisocitrate dehydratase: acnA (D7316_00931), dmdA (D7316_03309). Then: Isocitrate <=> cis-Aconitate + H2O (R01900, EC 4.2.1.3). Catalysed by aconitate hydratase A / 2-methylisocitrate dehydratase: acnA, dmdA. Alternatively: Citrate <=> Isocitrate (R01324, EC 4.2.1.3). Catalysed by aconitate hydratase A / 2-methylisocitrate dehydratase: acnA, dmdA.
3. Isocitrate => 2-Oxoglutarate. Isocitrate + NADP+ <=> Oxalosuccinate + NADPH + H+ (R01899, EC 1.1.1.42). Catalysed by isocitrate dehydrogenase: icd (D7316_01097). Then: Oxalosuccinate <=> 2-Oxoglutarate + CO2 (R00268, EC 1.1.1.42). Catalysed by isocitrate dehydrogenase: icd. Alternatively: Isocitrate + NADP+ <=> 2-Oxoglutarate + CO2 + NADPH + H+ (R00267, EC 1.1.1.42). Catalysed by isocitrate dehydrogenase: icd.

Proline biosynthesis, glutamate => proline (module M00015, complete in this genome)
1. L-Glutamate => L-Glutamyl 5-phosphate. ATP + L-Glutamate <=> ADP + L-Glutamyl 5-phosphate (R00239, EC 2.7.2.11). Catalysed by glutamate 5-kinase: proB (D7316_00575).
2. L-Glutamyl 5-phosphate => L-Glutamate 5-semialdehyde. L-Glutamate 5-semialdehyde + Orthophosphate + NADP+ <=> L-Glutamyl 5-phosphate + NADPH + H+ (R03313, EC 1.2.1.41). Catalysed by glutamate-5-semialdehyde dehydrogenase: proA (D7316_00075).
3. L-Glutamate 5-semialdehyde => (S)-1-Pyrroline-5-carboxylate. L-Glutamate 5-semialdehyde <=> (S)-1-Pyrroline-5-carboxylate + H2O (R03314). Non-enzymatic.
4. (S)-1-Pyrroline-5-carboxylate => L-Proline. L-Proline + NADP+ <=> (S)-1-Pyrroline-5-carboxylate + NADPH + H+ (R01251, EC 1.5.1.2). Catalysed by pyrroline-5-carboxylate reductase: proC_2 (D7316_04589).

Arginine biosynthesis, ornithine => arginine (module M00844, complete in this genome)
1. Carbamoyl phosphate + L-Ornithine => L-Citrulline. Carbamoyl phosphate + L-Ornithine <=> Orthophosphate + L-Citrulline (R01398, EC 2.1.3.3). Catalysed by ornithine carbamoyltransferase: argF (D7316_00440).
2. L-Citrulline + L-Aspartate => N-(L-Arginino)succinate. ATP + L-Citrulline + L-Aspartate <=> AMP + Diphosphate + N-(L-Arginino)succinate (R01954, EC 6.3.4.5). Catalysed by argininosuccinate synthase: argG (D7316_00442).
3. N-(L-Arginino)succinate => L-Arginine + Fumarate. N-(L-Arginino)succinate <=> Fumarate + L-Arginine (R01086, EC 4.3.2.1). Catalysed by argininosuccinate lyase: argH (D7316_00443).

Histidine biosynthesis, PRPP => histidine (module M00026, partly present)
1. 5-Phospho-alpha-D-ribose 1-diphosphate => 1-(5-Phospho-D-ribosyl)-ATP. 1-(5-Phospho-D-ribosyl)-ATP + Diphosphate <=> ATP + 5-Phospho-alpha-D-ribose 1-diphosphate (R01071, EC 2.4.2.17). Catalysed by ATP phosphoribosyltransferase: hisG (D7316_00994).
2. 1-(5-Phospho-D-ribosyl)-ATP => Phosphoribosyl-AMP. 1-(5-Phospho-D-ribosyl)-ATP + H2O <=> Phosphoribosyl-AMP + Diphosphate (R04035, EC 3.6.1.31). Catalysed by phosphoribosyl-ATP pyrophosphohydrolase: hisE (D7316_00993).
3. Phosphoribosyl-AMP => 5-(5-Phospho-D-ribosylaminoformimino)-1-(5-phosphoribosyl)-imidazole-4-carboxamide. Phosphoribosyl-AMP + H2O <=> 5-(5-Phospho-D-ribosylaminoformimino)-1-(5-phosphoribosyl)-imidazole-4-carboxamide (R04037, EC 3.5.4.19). Catalysed by phosphoribosyl-AMP cyclohydrolase: hisI (D7316_00337).
4. 5-(5-Phospho-D-ribosylaminoformimino)-1-(5-phosphoribosyl)-imidazole-4-carboxamide <=> N-(5'-Phospho-D-1'-ribulosylformimino)-5-amino-1-(5''-phospho-D-ribosyl)-4-imidazolecarboxamide (R04640, EC 5.3.1.16). Catalysed by phosphoribosyl isomerase A: priA_1 (D7316_00334).
5. N-(5'-Phospho-D-1'-ribulosylformimino)-5-amino-1-(5''-phospho-D-ribosyl)-4-imidazolecarboxamide => D-erythro-1-(Imidazol-4-yl)glycerol 3-phosphate. N-(5'-Phospho-D-1'-ribulosylformimino)-5-amino-1-(5''-phospho-D-ribosyl)-4-imidazolecarboxamide + L-Glutamine <=> D-erythro-1-(Imidazol-4-yl)glycerol 3-phosphate + 1-(5'-Phosphoribosyl)-5-amino-4-imidazolecarboxamide + L-Glutamate (R04558, EC 4.3.2.10). Catalysed by imidazole glycerol-phosphate synthase subunit HisF: hisF (D7316_00336); imidazole glycerol-phosphate synthase subunit HisH: hisH (D7316_00332).
6. D-erythro-1-(Imidazol-4-yl)glycerol 3-phosphate => 3-(Imidazol-4-yl)-2-oxopropyl phosphate. D-erythro-1-(Imidazol-4-yl)glycerol 3-phosphate <=> 3-(Imidazol-4-yl)-2-oxopropyl phosphate + H2O (R03457, EC 4.2.1.19). Catalysed by imidazoleglycerol-phosphate dehydratase: hisB (D7316_00331).
7. 3-(Imidazol-4-yl)-2-oxopropyl phosphate => L-Histidinol phosphate. L-Histidinol phosphate + 2-Oxoglutarate <=> 3-(Imidazol-4-yl)-2-oxopropyl phosphate + L-Glutamate (R03243, EC 2.6.1.9). Catalysed by histidinol-phosphate aminotransferase: D7316_00183, hisC (D7316_00330), pat_1 (D7316_00922), pat_2 (D7316_01884), pat_3 (D7316_03352).
8. L-Histidinol phosphate => L-Histidinol. Reaction R03013. No gene is listed for this step.
9. L-Histidinol => L-Histidinal. L-Histidinol + NAD+ <=> L-Histidinal + NADH + H+ (R03012, EC 1.1.1.23). Catalysed by histidinol dehydrogenase: hisD (D7316_00329).
10. L-Histidinal => L-Histidine. L-Histidinal + H2O + NAD+ <=> L-Histidine + NADH + H+ (R01163, EC 1.1.1.23). Catalysed by histidinol dehydrogenase: hisD.

Tryptophan biosynthesis, chorismate => tryptophan (module M00023, partly present)
1. Chorismate => Anthranilate. Chorismate + Ammonia <=> Anthranilate + Pyruvate + H2O (R00985, EC 4.1.3.27). Catalysed by anthranilate synthase component I: trpE (D7316_00339). Alternatively: Chorismate + L-Glutamine <=> Anthranilate + Pyruvate + L-Glutamate (R00986, EC 4.1.3.27). Catalysed by anthranilate synthase component I: trpE.
2. Anthranilate => N-(5-Phospho-D-ribosyl)anthranilate. N-(5-Phospho-D-ribosyl)anthranilate + Diphosphate <=> Anthranilate + 5-Phospho-alpha-D-ribose 1-diphosphate (R01073, EC 2.4.2.18). Catalysed by anthranilate phosphoribosyltransferase: trpD (D7316_00235).
3. N-(5-Phospho-D-ribosyl)anthranilate <=> 1-(2-Carboxyphenylamino)-1-deoxy-D-ribulose 5-phosphate (R03509, EC 5.3.1.24). Catalysed by phosphoribosyl isomerase A: priA_1.
4. 1-(2-Carboxyphenylamino)-1-deoxy-D-ribulose 5-phosphate => Indoleglycerol phosphate. 1-(2-Carboxyphenylamino)-1-deoxy-D-ribulose 5-phosphate <=> Indoleglycerol phosphate + CO2 + H2O (R03508, EC 4.1.1.48). Catalysed by indole-3-glycerol phosphate synthase: trpC (D7316_00341).
5. Indoleglycerol phosphate => L-Tryptophan. L-Serine + Indoleglycerol phosphate <=> L-Tryptophan + D-Glyceraldehyde 3-phosphate + H2O (R02722, EC 4.2.1.20). Catalysed by tryptophan synthase alpha chain: trpA (D7316_00343); tryptophan synthase beta chain: trpB_1 (D7316_00342); tryptophan synthase beta chain: trpB_2 (D7316_03909).

Phenylalanine biosynthesis, chorismate => phenylpyruvate => phenylalanine (module M00024, partly present)
1. Chorismate <=> Prephenate (R01715, EC 5.4.99.5). Catalysed by chorismate mutase: D7316_01879.
2. Prephenate => Phenylpyruvate. Prephenate <=> Phenylpyruvate + H2O + CO2 (R01373, EC 4.2.1.51). Catalysed by prephenate dehydratase: pheA (D7316_03493).
3. Phenylpyruvate => L-Phenylalanine. L-Phenylalanine + 2-Oxoglutarate <=> Phenylpyruvate + L-Glutamate (R00694, EC 2.6.1.9). Catalysed by histidinol-phosphate aminotransferase: D7316_00183, hisC, pat_1, pat_2, pat_3.

Tyrosine biosynthesis, chorismate => HPP => tyrosine (module M00025, partly present)
1. Chorismate => Prephenate. Reaction R01715 (D7316_01879), as in step 1 of module M00024.
2. Prephenate => 3-(4-Hydroxyphenyl)pyruvate. Prephenate + NAD+ <=> 3-(4-Hydroxyphenyl)pyruvate + CO2 + NADH + H+ (R01728, EC 1.3.1.12). Catalysed by prephenate dehydrogenase: tyrA (D7316_03344).
3. 3-(4-Hydroxyphenyl)pyruvate => L-Tyrosine. L-Tyrosine + 2-Oxoglutarate <=> 3-(4-Hydroxyphenyl)pyruvate + L-Glutamate (R00734, EC 2.6.1.9). Catalysed by histidinol-phosphate aminotransferase: D7316_00183, hisC, pat_1, pat_2, pat_3.

Isoleucine biosynthesis, pyruvate => 2-oxobutanoate (module M00535, partly present)
1. Pyruvate => (R)-2-Methylmalate. Reaction R07399. No gene is listed for this step.
2. (R)-2-Methylmalate => 2-Methylmaleate. (R)-2-Methylmalate <=> 2-Methylmaleate + H2O (R03896, EC 4.2.1.35). Catalysed by 3-isopropylmalate/(R)-2-methylmalate dehydratase large subunit: leuC (D7316_00057); 3-isopropylmalate/(R)-2-methylmalate dehydratase small subunit: leuD (D7316_00058).
3. 2-Methylmaleate => D-erythro-3-Methylmalate. 2-Methylmaleate + H2O <=> D-erythro-3-Methylmalate (R03898, EC 4.2.1.35). Catalysed by 3-isopropylmalate/(R)-2-methylmalate dehydratase large subunit: leuC; 3-isopropylmalate/(R)-2-methylmalate dehydratase small subunit: leuD.
4. D-erythro-3-Methylmalate => 2-Oxobutanoate. 2-Oxobutanoate + CO2 + NADH + H+ <=> D-erythro-3-Methylmalate + NAD+ (R00994, EC 1.1.1.85). Catalysed by 3-isopropylmalate dehydrogenase: leuB_1 (D7316_00399), leuB_2 (D7316_05465).

Formaldehyde assimilation, ribulose monophosphate pathway (module M00345, partly present)
1. D-Ribulose 5-phosphate + Formaldehyde <=> D-arabino-Hex-3-ulose 6-phosphate. Reaction R05338. No gene is listed for this step.
2. D-arabino-Hex-3-ulose 6-phosphate <=> D-Fructose 6-phosphate. Reaction R05339. No gene is listed for this step.
3. D-Fructose 6-phosphate <=> D-Fructose 1,6-bisphosphate. ATP + D-Fructose 6-phosphate <=> ADP + D-Fructose 1,6-bisphosphate (R00756, EC 2.7.1.11). Catalysed by ATP-dependent phosphofructokinase / diphosphate-dependent phosphofructokinase: pfp (D7316_05449).
4. D-Fructose 1,6-bisphosphate <=> D-Glyceraldehyde 3-phosphate. D-Fructose 1,6-bisphosphate <=> Glycerone phosphate + D-Glyceraldehyde 3-phosphate (R01068, EC 4.1.2.13). Catalysed by fructose-bisphosphate aldolase, class II: fba (D7316_04430).

Further reactions
- L-Threonine => 2-Oxobutanoate. L-Threonine <=> 2-Oxobutanoate + Ammonia (R00996, EC 4.3.1.19). Catalysed by threonine dehydratase: ilvA (D7316_00301), psdht (D7316_01507), tdcB (D7316_01613).
- L-Methionine => S-Adenosyl-L-methionine. Orthophosphate + Diphosphate + S-Adenosyl-L-methionine <=> ATP + L-Methionine + H2O (R00177, EC 2.5.1.6). Catalysed by S-adenosylmethionine synthetase: metK (D7316_00872).
- S-Adenosyl-L-homocysteine => S-Ribosyl-L-homocysteine. S-Adenosyl-L-homocysteine + H2O <=> S-Ribosyl-L-homocysteine + Adenine (R00194, EC 3.2.2.9). Catalysed by adenosylhomocysteine nucleosidase: mtnN (D7316_05267).
- O-Phospho-L-homoserine => L-Threonine. O-Phospho-L-homoserine + H2O <=> L-Threonine + Orthophosphate (R01466, EC 4.2.3.1). Catalysed by threonine synthase: thrC (D7316_01355).
- L-Arogenate => L-Phenylalanine. L-Arogenate <=> L-Phenylalanine + H2O + CO2 (R00691, EC 4.2.1.51). Catalysed by prephenate dehydratase: pheA.
- O-Acetyl-L-serine + Hydrogen sulfide => L-Cysteine. O-Acetyl-L-serine + Hydrogen sulfide <=> L-Cysteine + Acetate (R00897, EC 2.5.1.47). Catalysed by cysteine synthase: sbnA (D7316_04637).
- L-Serine + L-Homocysteine => L-Cystathionine. L-Serine + L-Homocysteine <=> L-Cystathionine + H2O (R01290, EC 4.2.1.22). Catalysed by cystathionine beta-synthase: cbs (D7316_01615), cysK (D7316_02853).
- D-Ribose 5-phosphate => 5-Phospho-alpha-D-ribose 1-diphosphate. ATP + D-Ribose 5-phosphate <=> AMP + 5-Phospho-alpha-D-ribose 1-diphosphate (R01049, EC 2.7.6.1). Catalysed by ribose-phosphate pyrophosphokinase: prs (D7316_01705).
- L-Aspartate 4-semialdehyde => L-2,4-Diaminobutanoate. L-Glutamate + L-Aspartate 4-semialdehyde <=> 2-Oxoglutarate + L-2,4-Diaminobutanoate (R06977, EC 2.6.1.76). Catalysed by diaminobutyrate-2-oxoglutarate transaminase: ectB (D7316_00578).
- Pyruvate => Oxaloacetate. ATP + Pyruvate + HCO3- <=> ADP + Orthophosphate + Oxaloacetate (R00344, EC 6.4.1.1). Catalysed by pyruvate carboxylase: cfiB (D7316_01450).
- 3-Methyl-2-oxobutanoic acid => alpha-Isopropylmalate. alpha-Isopropylmalate + CoA <=> Acetyl-CoA + 3-Methyl-2-oxobutanoic acid + H2O (R01213, EC 2.3.3.13). Catalysed by 2-isopropylmalate synthase: leuA (D7316_03982).
- alpha-Isopropylmalate => (2R,3S)-3-Isopropylmalate. (2R,3S)-3-Isopropylmalate <=> alpha-Isopropylmalate (R10170, EC 4.2.1.33). Catalysed by 3-isopropylmalate/(R)-2-methylmalate dehydratase large subunit: leuC; 3-isopropylmalate/(R)-2-methylmalate dehydratase small subunit: leuD.
- (2R,3S)-3-Isopropylmalate => 4-Methyl-2-oxopentanoate. (2R,3S)-3-Isopropylmalate + NAD+ <=> 4-Methyl-2-oxopentanoate + CO2 + NADH + H+ (R10052, EC 1.1.1.85). Catalysed by 3-isopropylmalate dehydrogenase: leuB_1, leuB_2.
- L-Aspartate => L-Asparagine. ATP + L-Aspartate + L-Glutamine + H2O <=> AMP + Diphosphate + L-Asparagine + L-Glutamate (R00578, EC 6.3.5.4). Catalysed by asparagine synthase (glutamine-hydrolysing): asnB_1 (D7316_00226), asnO (D7316_01732), asnB_2 (D7316_04942).
- L-Glutamate => L-Glutamine. ATP + L-Glutamate + Ammonia <=> ADP + Orthophosphate + L-Glutamine (R00253, EC 6.3.1.2). Catalysed by glutamine synthetase: glnA_1 (D7316_00192), glnA_2 (D7316_00203), ipuC_1 (D7316_00206), glnA_3 (D7316_01906), D7316_03134, ipuC_2 (D7316_03370).
- L-Glutamine => L-Glutamate. 2 L-Glutamate + NADP+ <=> L-Glutamine + 2-Oxoglutarate + NADPH + H+ (R00114, EC 1.4.1.13). Catalysed by glutamate synthase (NADPH) large chain: gltB_1 (D7316_00345), gltA_1 (D7316_01350), gltB_3 (D7316_03542); glutamate synthase (NADPH) small chain: gltD_1 (D7316_00346), gltD_2 (D7316_03541).
- L-Threonine <=> Glycine. L-Threonine <=> Glycine + Acetaldehyde (R00751, EC 4.1.2.48). Catalysed by threonine aldolase: ltaE (D7316_00521).
- Glycine <=> L-Serine. 5,10-Methylenetetrahydrofolate + Glycine + H2O <=> Tetrahydrofolate + L-Serine (R00945, EC 2.1.2.1). Catalysed by glycine hydroxymethyltransferase: glyA (D7316_01345), glyA1 (D7316_01575).
- L-Serine => Pyruvate. L-Serine <=> Pyruvate + Ammonia (R00220, EC 4.3.1.19). Catalysed by threonine dehydratase: ilvA, psdht, tdcB.
- 2-Oxoglutarate <=> L-Glutamate. L-Alanine + 2-Oxoglutarate <=> Pyruvate + L-Glutamate (R00258, EC 2.6.1.2). Catalysed by alanine-synthesizing transaminase: aspC (D7316_04188).
- (S)-1-Pyrroline-5-carboxylate => L-Proline. L-Proline + NAD+ <=> (S)-1-Pyrroline-5-carboxylate + NADH + H+ (R01248, EC 1.5.1.2). Catalysed by pyrroline-5-carboxylate reductase: proC_2.
- O-Phospho-L-serine => L-Cysteine. O-Phospho-L-serine + Hydrogen sulfide <=> L-Cysteine + Orthophosphate (R07274, EC 2.5.1.47). Catalysed by cysteine synthase: sbnA.
- L-Histidinol => L-Histidine. L-Histidinol + 2 NAD+ + H2O <=> L-Histidine + 2 NADH + 2 H+ (R01158, EC 1.1.1.23). Catalysed by histidinol dehydrogenase: hisD.
- L-Leucine <=> 4-Methyl-2-oxopentanoate. L-Leucine + 2-Oxoglutarate <=> 4-Methyl-2-oxopentanoate + L-Glutamate (R01090, EC 2.6.1.42). Catalysed by branched-chain amino acid aminotransferase: ilvE.

Modules complete in this genome
- Valine/isoleucine biosynthesis, pyruvate => valine / 2-oxobutanoate => isoleucine (M00019)
- Serine biosynthesis, glycerate-3P => serine (M00020)
- Shikimate pathway, phosphoenolpyruvate + erythrose-4P => chorismate (M00022)
- Ornithine biosynthesis, glutamate => ornithine (M00028)
- Ectoine biosynthesis, aspartate => ectoine (M00033)
- Citrate cycle, first carbon oxidation, oxaloacetate => 2-oxoglutarate (M00010)
- Glycolysis, core module involving three-carbon compounds (M00002)
- PRPP biosynthesis, ribose-5P => PRPP (M00005)
- Pentose phosphate pathway, non-oxidative phase, fructose-6P => ribose-5P (M00007)
- Proline biosynthesis, glutamate => proline (M00015)
- Lysine biosynthesis, succinyl-DAP pathway, aspartate => lysine (M00016)
- Methionine biosynthesis, aspartate => homoserine => methionine (M00017)
- Threonine biosynthesis, aspartate => homoserine => threonine (M00018)
- Isoleucine biosynthesis, threonine => 2-oxobutanoate => isoleucine (M00570)
- Leucine biosynthesis, 2-oxoisovalerate => 2-oxoisocaproate (M00432)
- Arginine biosynthesis, ornithine => arginine (M00844)
